One subsystem of nies144 (asaldivar93/haematococcus_lacustris), a genome-scale metabolic model of an organism or community that the file does not name: 3 reactions and 1 gene.

1. malate dehydrogenase, chloroplast, EC 1.1.1.299, 1.1.1.37
   H+ + NADH + Oxaloacetate → L-Malate + NAD+  (chloroplast)
   Genes: GFH05925.1
   Rhea 21432; MetaNetX MNXR101439

2. malate dehydrogenase, mitochondrial, EC 1.1.1.299, 1.1.1.37
   H+ + NADH + Oxaloacetate ⇌ L-Malate + NAD+  (mitochondrion)
   Genes: GFH05925.1
   Rhea 21432; MetaNetX MNXR101439

3. malate dehydrogenase (NAD)
   H+ + NADH + Oxaloacetate ⇌ L-Malate + NAD+  (glyoxysome)
   Genes: GFH05925.1

Subsystem: G_TCA cycle;Carbon fixation;CO2 fixation